Vibrio natriegens (jmcamza/biotech-strains-gems): Transport
Organism: Vibrio natriegens
93 reactions and 122 genes.
The model file names no subsystems; reactions are grouped by the subsystem or pathway that their identifiers have in BiGG, VMH, KEGG or MetaCyc, so a group may be only a fragment of its pathway.

- H+ [extracellular space] + 2 Hydroxymethyl phenol [extracellular space] ⇌ H+ [cytosol] + 2 Hydroxymethyl phenol [cytosol]. 2  hydroxymethyl phenol transport inout via proton symport, no gene assigned.
- Phosphoenolpyruvate [cytosol] + N-Acetyl-D-glucosamine [extracellular space] → N-Acetyl-D-glucosamine 6-phosphate [cytosol] + Pyruvate [cytosol]. N-Acetyl-D-glucosamine transport via PEP:Pyr PTS, encoded by WP_020333479.1 or (WP_005382043.1 and WP_014231135.1 and WP_065302075.1) or (WP_005382043.1 and WP_014231102.1 and WP_020335630.1 and WP_065302075.1).
- Adenosine [extracellular space] + H+ [extracellular space] → Adenosine [cytosol] + H+ [cytosol]. Adenosine transport in via proton symport, encoded by WP_014232868.1.
- ATP [cytosol] + H2O [cytosol] + L-Arabinose [extracellular space] → ADP [cytosol] + L-Arabinose [cytosol] + H+ [cytosol] + Phosphate [cytosol]. L-arabinose transport via ABC system (EC 3.6.3.17), encoded by (WP_014235069.1 and WP_014235070.1 and WP_081281040.1) or (WP_065303746.1 and WP_065303747.1 and WP_065303748.1).
- L-Arabinose [extracellular space] + H+ [extracellular space] ⇌ L-Arabinose [cytosol] + H+ [cytosol]. L-arabinose transport via proton symport, encoded by WP_065303163.1.
- L-Aspartate [extracellular space] + H+ [extracellular space] ⇌ L-Aspartate [cytosol] + H+ [cytosol]. L aspartate reversible transport via proton symport, encoded by WP_065303984.1.
- H+ [extracellular space] + R R 2 3 Butanediol [extracellular space] → H+ [cytosol] + R R 2 3 Butanediol [cytosol]. Butanediol transport inout via proton symport, no gene assigned.
- Cadmium [cytosol] + H+ [extracellular space] + Potassium [extracellular space] → H+ [cytosol] + Potassium [cytosol] + Cadmium [extracellular space]. Cadminum transport out via antiport, no gene assigned.
- ATP [cytosol] + H2O [cytosol] + Choline sulfate [extracellular space] → ADP [cytosol] + H+ [cytosol] + Phosphate [cytosol] + Choline sulfate [cytosol]. Choline sulfate transport in via ABC system, no gene assigned.
- Citrate [extracellular space] + H+ [extracellular space] + Mn2+ [extracellular space] → Citrate [cytosol] + H+ [cytosol] + Mn2+ [cytosol]. Citrate transport in via Mn complex, no gene assigned.
- Citrate [extracellular space] + H+ [extracellular space] + Nickel [extracellular space] → Citrate [cytosol] + H+ [cytosol] + Nickel [cytosol]. Citrate transport in via Ni complex, no gene assigned.
- Citrate [extracellular space] + Co2+ [extracellular space] + H+ [extracellular space] → Citrate [cytosol] + Co2+ [cytosol] + H+ [cytosol]. Citrate transport in via Co complex, no gene assigned.
- Cytidine [extracellular space] + H+ [extracellular space] → Cytidine [cytosol] + H+ [cytosol]. Cytidine transport in via proton symport, encoded by WP_014232868.1.
- H+ [extracellular space] + Diacetyl [cytosol] → H+ [cytosol] + Diacetyl [extracellular space]. Diacetyl transport out via proton antiport, no gene assigned.
- D-Alanine [extracellular space] + H+ [extracellular space] ⇌ D-Alanine [cytosol] + H+ [cytosol]. D-alanine transport via proton symport, encoded by WP_014230840.1 or WP_065301997.1 or WP_065302309.1.
- Ethanolamine [extracellular space] + H+ [extracellular space] → Ethanolamine [cytosol] + H+ [cytosol]. Ethanolamine transport inout via proton symport, encoded by WP_014233610.1.
- ATP [cytosol] + H2O [cytosol] + Fe2+ [extracellular space] → ADP [cytosol] + Fe2+ [cytosol] + H+ [cytosol] + Phosphate [cytosol]. Iron (II) transport via ABC system, encoded by WP_020335453.1 or WP_065302086.1.
- ATP [cytosol] + H2O [cytosol] + Fe3+ [extracellular space] → ADP [cytosol] + Fe3+ [cytosol] + H+ [cytosol] + Phosphate [cytosol]. Iron (III) transport via ABC system (EC 3.6.3.30), encoded by WP_020335453.1.
- ATP [cytosol] + H2O [cytosol] + 2 Citrate [extracellular space] + Fe3+ [extracellular space] → ADP [cytosol] + 2 Citrate [cytosol] + Fe3+ [cytosol] + H+ [cytosol] + Phosphate [cytosol]. Iron  III  dicitrate transport via ABC system, encoded by WP_065303159.1.
- Phosphoenolpyruvate [cytosol] + D-Fructose [extracellular space] → D-Fructose 1-phosphate [cytosol] + Pyruvate [cytosol]. D-fructose transport via PEP:Pyr PTS, encoded by WP_014233081.1 or (WP_005382043.1 and WP_065302075.1 and WP_065303645.1 and WP_065303647.1).
- Fumarate [extracellular space] + H+ [extracellular space] ⇌ Fumarate [cytosol] + H+ [cytosol]. Fumarate reversible transport via symport, encoded by WP_014230983.1 or WP_065303525.1.
- D-Gluconate [extracellular space] + H+ [extracellular space] ⇌ D-Gluconate [cytosol] + H+ [cytosol]. D-gluconate transport via proton symport, reversible, encoded by WP_020333928.1.
- Phosphoenolpyruvate [cytosol] + D-Glucose [extracellular space] → D-Glucose 6-phosphate [cytosol] + Pyruvate [cytosol]. D-glucose transport via PEP:Pyr PTS, encoded by (WP_005382043.1 and WP_014231102.1 and WP_020333479.1 and WP_065302075.1) or (WP_005382043.1 and WP_014231102.1 and WP_020335630.1 and WP_065302075.1).
- ATP [cytosol] + H2O [cytosol] + L-Glutamine [extracellular space] → ADP [cytosol] + L-Glutamine [cytosol] + H+ [cytosol] + Phosphate [cytosol]. L-glutamine transport via ABC system (EC 3.6.3.21), encoded by WP_024373041.1 and WP_024373042.1 and WP_065303968.1.
- ATP [cytosol] + H2O [cytosol] + L-Glutamate [extracellular space] → ADP [cytosol] + L-Glutamate [cytosol] + H+ [cytosol] + Phosphate [cytosol]. L-glutamate transport via ABC system (EC 3.6.3.21), encoded by WP_024373041.1 and WP_024373042.1.
- L-Glutamate [extracellular space] + H+ [extracellular space] ⇌ L-Glutamate [cytosol] + H+ [cytosol]. L glutamate transport via proton symport  reversible, encoded by WP_014232414.1 or WP_065303984.1.
- ATP [cytosol] + H2O [cytosol] + Beta-1,3/1,4-glucan (Barley, n=6, Glc beta1->3,4 Glc) [extracellular space] → ADP [cytosol] + H+ [cytosol] + Phosphate [cytosol] + Beta-1,3/1,4-glucan (Barley, n=6, Glc beta1->3,4 Glc) [cytosol]. Glucan transport via ATP transporter, no gene assigned.
- ATP [cytosol] + H2O [cytosol] + Beta-1,3/1,4-glucan (Barley, n=4, Glc beta1->3,4 Glc) [extracellular space] → ADP [cytosol] + H+ [cytosol] + Phosphate [cytosol] + Beta-1,3/1,4-glucan (Barley, n=4, Glc beta1->3,4 Glc) [cytosol]. Glucan transport via ATP transporter, no gene assigned.
- L-Glutamate [extracellular space] + Sodium [extracellular space] → L-Glutamate [cytosol] + Sodium [cytosol]. Na+/glutamate symport, encoded by WP_014232414.1 or WP_065297988.1 or WP_065302263.1 or WP_065303984.1.
- Glycerol 3-phosphate [extracellular space] + H+ [extracellular space] → Glycerol 3-phosphate [cytosol] + H+ [cytosol]. Glycerol 3 phosphate transport in via proton symport, encoded by WP_020334317.1.
- ATP [cytosol] + H2O [cytosol] + Glycine [periplasm] → ADP [cytosol] + Glycine [cytosol] + H+ [cytosol] + Phosphate [cytosol]. Glycine transport via ABC system, encoded by WP_014231906.1 and WP_014231907.1 and WP_020333315.1 and WP_020333316.1.
- Glycine betaine [extracellular space] + H+ [extracellular space] ⇌ Glycine betaine [cytosol] + H+ [cytosol]. Glycine betaine transport via proton symport, reversible, encoded by WP_020335534.1 or WP_065303819.1 or WP_065303943.1.
- Phosphate [cytosol] + Glycerol 3-phosphate [extracellular space] → Glycerol 3-phosphate [cytosol] + Phosphate [extracellular space]. Glycerol-3-phosphate : phosphate antiporter, encoded by WP_020334317.1.
- H+ [extracellular space] + Hexadecanoate (n-C16:0) [extracellular space] → H+ [cytosol] + Hexadecanoate (n-C16:0) [cytosol]. Hexadecanoate transport via proton symport, encoded by WP_065303623.1.
- H+ [periplasm] + Hexadecanoate (n-C16:0) [periplasm] → H+ [cytosol] + Hexadecanoate (n-C16:0) [cytosol]. Hexadecanoate transport via proton symport, encoded by WP_065301875.1 or WP_065303623.1.
- Hg2+ [extracellular space] ⇌ Hg2+ [cytosol]. Mercury transport, no gene assigned.
- H+ [extracellular space] + Hydroquinone [extracellular space] ⇌ H+ [cytosol] + Hydroquinone [cytosol]. Hydroquinone transport inout via proton symport, no gene assigned.
- H+ [extracellular space] + L-Isoleucine [extracellular space] ⇌ H+ [cytosol] + L-Isoleucine [cytosol]. L isoleucine reversible transport via proton symport, encoded by WP_014230844.1.
- Potassium [extracellular space] → Potassium [cytosol]. Potassium transport via uniport (facilitated diffusion), encoded by WP_020332897.1.
- Phosphoenolpyruvate [cytosol] + Lactose [extracellular space] → Pyruvate [cytosol] + Lactose-6-phosphate [cytosol]. Lactose transport via PEP:Pyr PTS, no gene assigned.
- H+ [extracellular space] + L-Leucine [extracellular space] ⇌ H+ [cytosol] + L-Leucine [cytosol]. L leucine reversible transport via proton symport, encoded by WP_014230844.1.
- L-Leucine [periplasm] + Sodium [periplasm] ⇌ L-Leucine [cytosol] + Sodium [cytosol]. L-leucine transport in via sodium symport, encoded by WP_014230844.1.
- ATP [cytosol] + H2O [cytosol] + Laminaribiose [extracellular space] → ADP [cytosol] + H+ [cytosol] + Phosphate [cytosol] + Laminaribiose [cytosol]. Laminoribiose transport via ABC-transporter, no gene assigned.
- L-Lysine [cytosol] + H+ [extracellular space] → H+ [cytosol] + L-Lysine [extracellular space]. L lysine transport out via proton antiport reversible, encoded by WP_065298283.1.
- L-Lactate [cytosol] + Sodium [cytosol] + 2 H+ [extracellular space] + L-Malate [extracellular space] → 2 H+ [cytosol] + L-Malate [cytosol] + L-Lactate [extracellular space] + Sodium [extracellular space]. Malate HNa lactate antiporter, encoded by WP_065302698.1.
- H+ [extracellular space] + L-Malate [extracellular space] ⇌ H+ [cytosol] + L-Malate [cytosol]. L malate reversible transport via proton symport, encoded by WP_014230983.1 or WP_065303525.1.
- ATP [cytosol] + H2O [cytosol] + Maltose [extracellular space] → ADP [cytosol] + H+ [cytosol] + Maltose [cytosol] + Phosphate [cytosol]. Maltose transport via ABC system (EC 3.6.3.19), encoded by WP_014234862.1 and WP_014234863.1 and WP_014234864.1 and WP_014235001.1 and WP_065303927.1.
- ATP [cytosol] + H2O [cytosol] + Maltohexaose [extracellular space] → ADP [cytosol] + H+ [cytosol] + Maltohexaose [cytosol] + Phosphate [cytosol]. Maltohexaose transport via ABC system, encoded by WP_014234862.1 and WP_014234863.1 and WP_014234864.1 and WP_014235001.1 and WP_065303927.1.
- Phosphoenolpyruvate [cytosol] + Maltose [extracellular space] → Maltose 6'-phosphate [cytosol] + Pyruvate [cytosol]. Maltose transport via PEP:Pyr PTS, encoded by WP_005382043.1 and WP_014231102.1 and WP_014235001.1 and WP_020333479.1 and WP_065302075.1.
- ATP [cytosol] + H2O [cytosol] + Maltotriose [extracellular space] → ADP [cytosol] + H+ [cytosol] + Maltotriose [cytosol] + Phosphate [cytosol]. Maltotriose transport via ABC system (EC 3.6.3), encoded by WP_014234862.1 and WP_014234863.1 and WP_014234864.1 and WP_014235001.1 and WP_065303927.1.
- ATP [cytosol] + H2O [cytosol] + L-Methionine [extracellular space] → ADP [cytosol] + H+ [cytosol] + L-Methionine [cytosol] + Phosphate [cytosol]. L-methionine transport via ABC system, encoded by WP_014231033.1 and WP_014231034.1 and WP_014231035.1.
- Magnesium [extracellular space] → Magnesium [cytosol]. Magnesium transport in/out via permease (no H+), encoded by WP_014232829.1 or WP_065302840.1 or WP_065302912.1.
- Phosphoenolpyruvate [cytosol] + D-Mannitol [extracellular space] → D-Mannitol 1-phosphate [cytosol] + Pyruvate [cytosol]. Mannitol transport via PEP:Pyr PTS, encoded by WP_005382043.1 and WP_065301920.1 and WP_065302075.1.
- 4 H+ [cytosol] + Sodium [cytosol] + NADH [cytosol] + Ubiquinone-8 [cytosol] → NAD+ [cytosol] + Ubiquinol-8 [cytosol] + 3 H+ [periplasm] + Sodium [periplasm]. NADH: quinone oxidoreductas, NQR-type, encoded by WP_014232789.1 and WP_014232790.1 and WP_014232791.1 and WP_014232792.1 and WP_014232793.1 and WP_065303103.1.
- Sodium [cytosol] + 2 H+ [extracellular space] → 2 H+ [cytosol] + Sodium [extracellular space]. Sodium proton antiporter (H:NA is 2), encoded by WP_014232548.1.
- H+ [periplasm] + Ammonium [periplasm] → H+ [cytosol] + Ammonium [cytosol]. Ammonia ireversible transport (periplasm), encoded by WP_014232922.1.
- H+ [extracellular space] + Octadecanoate (n-C18:0) [extracellular space] → H+ [cytosol] + Octadecanoate (n-C18:0) [cytosol]. Octadecanoate transport via proton symport, encoded by WP_065303623.1.
- H+ [periplasm] + Octadecanoate (n-C18:0) [periplasm] → H+ [cytosol] + Octadecanoate (n-C18:0) [cytosol]. Octadecanoate transport via proton symport, encoded by WP_014232634.1.
- H+ [periplasm] + Octadecenoate (n-C18:1) [periplasm] → H+ [cytosol] + Octadecenoate (n-C18:1) [cytosol]. Octadecenoate transport via proton symport, encoded by WP_014232634.1.
- ATP [cytosol] + H2O [cytosol] + Phosphate [extracellular space] → ADP [cytosol] + H+ [cytosol] + 2 Phosphate [cytosol]. Phosphate transport via ABC system (EC 3.6.3.27), encoded by WP_014234909.1 or (WP_014234909.1 and WP_014234910.1 and WP_014234911.1 and WP_014234912.1).
- 3 Sodium [extracellular space] + Phosphate [extracellular space] → 3 Sodium [cytosol] + Phosphate [cytosol]. Phosphate transport in/out via three Na+ symporter, encoded by WP_024372782.1.
- ATP [cytosol] + H2O [cytosol] + L-Proline [extracellular space] → ADP [cytosol] + H+ [cytosol] + Phosphate [cytosol] + L-Proline [cytosol]. L-proline transport via ABC system, encoded by WP_014233073.1 and WP_065302444.1 and WP_065302445.1.
- ATP [cytosol] + H2O [cytosol] + Putrescine [extracellular space] → ADP [cytosol] + H+ [cytosol] + Phosphate [cytosol] + Putrescine [cytosol]. Putrescine transport via ABC system (EC 3.6.3.31), encoded by (WP_014231257.1 and WP_014231259.1 and WP_014231260.1 and WP_065302128.1) or (WP_014231828.1 and WP_014231829.1 and WP_065302498.1 and WP_065302500.1).
- ATP [cytosol] + H2O [cytosol] + D-Ribose [extracellular space] → ADP [cytosol] + H+ [cytosol] + Phosphate [cytosol] + D-Ribose [cytosol]. D-ribose transport via ABC system (EC 3.6.3.17), encoded by WP_014234054.1 and WP_014234055.1 and WP_065298755.1 and WP_065303498.1.
- ATP [cytosol] + H2O [cytosol] + L-Rhamnose [extracellular space] → ADP [cytosol] + H+ [cytosol] + Phosphate [cytosol] + L-Rhamnose [cytosol]. L-rhamnose transport (ATP-dependent), encoded by WP_014230572.1 and WP_014235060.1 and WP_020334988.1 and WP_065302717.1 and WP_065303738.1.
- 3 H+ [cytosol] + NAD+ [cytosol] + Ferredoxin (reduced form 4:2) [cytosol] → NADH [cytosol] + 2 H+ [extracellular space] + Ferredoxin (oxidized form 4:2) [cytosol]. Ferredoxin:NAD oxidoreductase ( 2 protons traslocation), encoded by WP_014232537.1 and WP_014232538.1 and WP_014232542.1 and WP_065302656.1 and WP_065302658.1 and WP_065303492.1.
- H+ [extracellular space] + L-Serine [extracellular space] ⇌ H+ [cytosol] + L-Serine [cytosol]. L serine reversible transport via proton symport, encoded by WP_065303655.1.
- H+ [extracellular space] + Shikimate [extracellular space] ⇌ H+ [cytosol] + Shikimate [cytosol]. SKMt2, encoded by WP_065299621.1.
- H+ [extracellular space] + Sulfate [extracellular space] → H+ [cytosol] + Sulfate [cytosol]. Sulfate transport in via proton symport, encoded by WP_014232500.1.
- ATP [cytosol] + H2O [cytosol] + Spermidine [extracellular space] → ADP [cytosol] + H+ [cytosol] + Phosphate [cytosol] + Spermidine [cytosol]. Spermidine transport via ABC system (EC 3.6.3.31), encoded by WP_014231828.1 and WP_014231829.1 and WP_065302498.1 and WP_065302500.1.
- Sulfur [extracellular space] ⇌ Sulfur [cytosol]. Sulfur diffusion, spontaneous (no gene).
- H+ [cytosol] + Succinate [cytosol] → H+ [extracellular space] + Succinate [extracellular space]. Succinate efflux via proton symport, encoded by WP_020334755.1.
- Phosphoenolpyruvate [cytosol] + Sucrose [extracellular space] → Pyruvate [cytosol] + Sucrose 6-phosphate [cytosol]. Sucrose transport via PEP:Pyr PTS, encoded by WP_014235004.1.
- ATP [cytosol] + H2O [cytosol] + Sulfate [extracellular space] → ADP [cytosol] + H+ [cytosol] + Phosphate [cytosol] + Sulfate [cytosol]. Sulfate transport via ABC system (EC 3.6.3.25), encoded by WP_065302763.1.
- ATP [cytosol] + H2O [cytosol] + Taurine [extracellular space] → ADP [cytosol] + H+ [cytosol] + Phosphate [cytosol] + Taurine [cytosol]. Taurine transport via ABC system (EC 3.6.3.36), encoded by WP_014235081.1 and WP_020335006.1 and WP_081281042.1.
- ATP [cytosol] + H2O [cytosol] + Thiamin [extracellular space] → ADP [cytosol] + H+ [cytosol] + Phosphate [cytosol] + Thiamin [cytosol]. Thiamine transport via ABC system, encoded by WP_065301909.1 and WP_065301910.1 and WP_081280990.1.
- H+ [extracellular space] + Thymidine [extracellular space] → H+ [cytosol] + Thymidine [cytosol]. Thymidine transport in via proton symport, encoded by WP_014232868.1.
- H+ [extracellular space] + L-Threonine [extracellular space] ⇌ H+ [cytosol] + L-Threonine [cytosol]. L threonine reversible transport via proton symport, encoded by WP_065296297.1.
- Phosphoenolpyruvate [cytosol] + Trehalose [extracellular space] → Pyruvate [cytosol] + Alpha,alpha'-Trehalose 6-phosphate [cytosol]. Trehalose transport via PEP:Pyr PTS (EC 2.7.1.69), encoded by WP_005382043.1 and WP_014231038.1 and WP_014231102.1 and WP_065302075.1.
- H+ [extracellular space] + L-Tryptophan [extracellular space] ⇌ H+ [cytosol] + L-Tryptophan [cytosol]. L tryptophan reversible transport via proton symport, encoded by WP_065300547.1.
- ATP [cytosol] + H2O [cytosol] + Thiosulfate [extracellular space] → ADP [cytosol] + H+ [cytosol] + Phosphate [cytosol] + Thiosulfate [cytosol]. Thiosulfate transport via ABC system (EC 3.6.3.25), encoded by WP_065302763.1.
- H+ [extracellular space] + Tetradecanoate (n-C14:0) [extracellular space] → H+ [cytosol] + Tetradecanoate (n-C14:0) [cytosol]. Tetradecanoate transport via proton symport, encoded by WP_065303623.1.
- H+ [extracellular space] + L-Tyrosine [extracellular space] ⇌ H+ [cytosol] + L-Tyrosine [cytosol]. L tyrosine reversible transport via proton symport, encoded by WP_065302530.1.
- H+ [extracellular space] + Uracil [extracellular space] → H+ [cytosol] + Uracil [cytosol]. Uracil transport in via proton symport, encoded by WP_014232730.1.
- H+ [extracellular space] + L-Valine [extracellular space] ⇌ H+ [cytosol] + L-Valine [cytosol]. L valine reversible transport via proton symport, encoded by WP_014230844.1.
- H+ [extracellular space] + Xanthine [extracellular space] → H+ [cytosol] + Xanthine [cytosol]. Xanthine transport in via proton symport, encoded by WP_014230556.1.
- ATP [cytosol] + H2O [cytosol] + Xylotriose [extracellular space] → ADP [cytosol] + H+ [cytosol] + Phosphate [cytosol] + Xylotriose [cytosol]. Xylotriose ABC transport, no gene assigned.
- ATP [cytosol] + H2O [cytosol] + D-Xylose [extracellular space] → ADP [cytosol] + H+ [cytosol] + Phosphate [cytosol] + D-Xylose [cytosol]. D-xylose transport via ABC system, encoded by WP_014230572.1 and WP_014232913.1 and WP_014235060.1 and WP_020334988.1 and WP_065302717.1.
- ATP [cytosol] + H2O [cytosol] + Xylan (4 backbone units, 1 glcur side chain) [extracellular space] → ADP [cytosol] + H+ [cytosol] + Phosphate [cytosol] + Xylan (4 backbone units, 1 glcur side chain) [cytosol]. Oligo-xylan ABC transport, encoded by WP_014230572.1 and WP_014232913.1 and WP_014235060.1 and WP_020334988.1 and WP_065302717.1.
- ATP [cytosol] + H2O [cytosol] + Xylobiose [extracellular space] → ADP [cytosol] + H+ [cytosol] + Phosphate [cytosol] + Xylobiose [cytosol]. Xylobiose ABC transport, no gene assigned.
- H+ [extracellular space] + D-Xylose [extracellular space] → H+ [cytosol] + D-Xylose [cytosol]. D-xylose transport in via proton symport, encoded by WP_065299828.1.
- Formate [extracellular space] + H+ [extracellular space] → Formate [cytosol] + H+ [cytosol]. Formate transport in via proton symport, encoded by WP_014231503.1 or WP_065301137.1.
- Formate [cytosol] → Formate [extracellular space]. Formate transport via diffusion, encoded by WP_014231503.1.